nicotine degradation IV in an organism or community that the file does not name
Subsystem of ectocyc_23_juillet_correct_with_REVERSE (sthiele/pyasp), a genome-scale metabolic model of an organism or community that the file does not name. It holds 4 reactions.
The model file names no subsystems; reactions are grouped by the subsystem or pathway that their identifiers have in BiGG, VMH, KEGG or MetaCyc, so a group may be only a fragment of its pathway.

1. RXN66-81
   (S)-nicotine: C10H15N2 + NADPH: C21H26N7O17P3 + oxygen: O2 ⇌ nicotine-1+-N-oxide: C10H14N2O + NADP+: C21H25N7O17P3 + H2O: H2O  (CCO-CYTOSOL)

2. RXN66-146
   (S)-nicotine: C10H15N2 + a reduced flavoprotein: + oxygen: O2 ⇌ 2+-hydroxynicotine: C10H15N2O + an oxidized flavoprotein: + H2O: H2O  (CCO-CYTOSOL)

3. RXN66-61
   (S)-nicotine: C10H15N2 + a reduced flavoprotein: ⇌ nicotine-delta1+5+-iminium ion: C10H13N2 + an oxidized flavoprotein:  (CCO-CYTOSOL)

4. aldehyde oxidase
   nicotine-delta1+5+-iminium ion: C10H13N2 + oxygen: O2 + H2O: H2O ⇌ H+: H + cotinine: C10H12N2O + hydrogen peroxide: H2O2  (CCO-CYTOSOL)